UDP-N-acetyl-D-galactosamine biosynthesis II in an organism or community that the file does not name
Subsystem of filtered-Reactions.tbl (DriesClose/Validation-PaRMMoSaHN), a genome-scale metabolic model of an organism or community that the file does not name. It holds 7 reactions and 3 genes.

- H2O + D-Glucosamine phosphate => NH3 + D-fructose-6-phosphate in the cytosol. D-glucosamine-6-phosphate aminohydrolase (ketol isomerizing) (EC 3.5.99.6, 5.3.1.10), encoded by BPNJPA_03075. KEGG R00765; MetaNetX MNXR99905.
- D-glucose-6-phosphate <=> D-fructose-6-phosphate in the cytosol. D-glucose-6-phosphate aldose-ketose-isomerase (EC 5.3.1.9), encoded by BPNJPA_03435. KEGG R00771; MetaNetX MNXR106678.
- beta-D-Glucose 6-phosphate <=> D-fructose-6-phosphate in the cytosol. beta-D-Glucose 6-phosphate ketol-isomerase (EC 5.3.1.9), encoded by BPNJPA_03435.
- N-Acetyl-D-glucosamine 6-phosphate <=> N-Acetyl-D-glucosamine1-phosphate in the cytosol. N-Acetyl-D-glucosamine 1-phosphate 1,6-phosphomutase (EC 5.4.2.3, 2.7.5.2), encoded by BPNJPA_01295.
- D-glucose-6-phosphate <=> beta-D-Glucose 6-phosphate in the cytosol. alpha-D-Glucose 6-phosphate ketol-isomerase (EC 5.3.1.9), encoded by BPNJPA_03435.
- H2O + D-Glucosamine phosphate => NH3 + 6-O-phosphonato-beta-D-fructofuranose in the cytosol. D-glucosamine-6-phosphate aminohydrolase (ketol isomerizing) (EC 3.5.99.6, 5.3.1.10), encoded by BPNJPA_03075.
- 6-O-phosphonato-alpha-D-glucopyranose <=> 6-O-phosphonato-beta-D-fructofuranose in the cytosol. alpha-D-Glucose 6-phosphate ketol-isomerase (EC 5.3.1.9), encoded by BPNJPA_03435.